One subsystem of 380_genome (pavan-kumar-s/community_modelling), a genome-scale metabolic model of an organism or community that the file does not name: 42 reactions and 2 genes.

1. 2,5-dioxopentanoate:NADP+ 5-oxidoreductase, EC 1.2.1.3, 1.1.1.70
   H2O + NADP + 2,5-Dioxopentanoate ⇌ 2 H+ + 2-Oxoglutarate + NADPH  (cytosol)
   Genes: NODE_4_387117_386086

2. Acetaldehyde:NAD+ oxidoreductase, EC 1.2.1.3, 1.1.1.70
   H2O + NAD + Acetaldehyde → 2 H+ + NADH + Acetate  (cytosol)
   Genes: NODE_4_387117_386086

3. 3-aminopropanal:NAD+ oxidoreductase, EC 1.2.1.3, 1.1.1.70
   2 H+ + NADH + beta-Alanine ⇌ H2O + NAD + 3-Aminopropanal  (cytosol)
   Genes: NODE_4_387117_386086

4. D-Glyceraldehyde:NAD+ oxidoreductase, EC 1.2.1.3, 1.1.1.70
   H2O + NAD + D-Glyceraldehyde → 2 H+ + NADH + Glycerate  (cytosol)
   Genes: NODE_4_387117_386086

5. 4-Aminobutyraldehyde:NAD+ oxidoreductase, EC 1.2.1.3, 1.1.1.70
   H2O + NADP + 4-Aminobutanal → 2 H+ + NADPH + GABA  (cytosol)
   Genes: NODE_4_387117_386086

6. Tryptamine:oxygen oxidoreductase(deaminating)(flavin-containing), EC 1.4.3.4, 1.4.3.9
   H2O + O2 + Tryptamine → H2O2 + NH3 + Indoleacetaldehyde  (cytosol)
   Genes: NODE_3_81889_82989

7. Indole-3-acetaldehyde:NAD+ oxidoreductase, EC 1.2.1.3, 1.1.1.70
   H2O + NAD + Indoleacetaldehyde ⇌ 2 H+ + NADH + Indoleacetate  (cytosol)
   Genes: NODE_4_387117_386086

8. Tyramine:oxygen oxidoreductase(deaminating)(flavin-containing), EC 1.4.3.4, 1.4.3.9
   H2O + O2 + Tyramine → H2O2 + NH3 + 4-Hydroxyphenylacetaldehyde  (cytosol)
   Genes: NODE_3_81889_82989

9. Aminoacetone:oxygen oxidoreductase(deaminating)(flavin-containing), EC 1.4.3.4, 1.4.3.9
   H2O + O2 + Aminoacetone → H2O2 + NH3 + 2-Oxopropanal  (cytosol)
   Genes: NODE_3_81889_82989

10. ALDEHYDE DEHYDROGENASE, EC 1.2.1.3, 1.1.1.70
   H2O + NAD + 2-Oxopropanal → 2 H+ + Pyruvate + NADH  (cytosol)
   Genes: NODE_4_387117_386086

11. 4-[(1R)-2-Amino-1-hydroxyethyl]-1,2-benzenediol:oxygen oxidoreductase(deaminating)(flavin-containing), EC 1.4.3.4, 1.4.3.9
   H2O + O2 + Arterenol → H2O2 + NH3 + 3,4-Dihydroxymandelaldehyde  (cytosol)
   Genes: NODE_3_81889_82989

12. 3,4-Dihydroxymandelaldehyde:NAD+ oxidoreductase, EC 1.2.1.3, 1.1.1.70
   H2O + NAD + 3,4-Dihydroxymandelaldehyde ⇌ 2 H+ + NADH + Dihydroxymandelic acid  (cytosol)
   Genes: NODE_4_387117_386086

13. 4-aminobutanal:NAD+ 1-oxidoreductase, EC 1.2.1.3, 1.1.1.70
   H2O + NAD + 4-Aminobutanal → 2 H+ + NADH + GABA  (cytosol)
   Genes: NODE_4_387117_386086

14. Phenethylamine:oxygen oxidoreductase (deaminating), EC 1.4.3.4, 1.4.3.9
   H2O + O2 + Phenethylamine → H2O2 + NH3 + alpha-Tolualdehyde  (cytosol)
   Genes: NODE_3_81889_82989

15. 5-Hydroxytryptamine:oxygen oxidoreductase(deaminating)(flavin-containing), EC 1.4.3.4, 1.4.3.9
   H2O + O2 + Serotonin → H2O2 + NH3 + 5-Hydroxyindoleacetaldehyde  (cytosol)
   Genes: NODE_3_81889_82989

16. 5-Hydroxyindoleacetaldehyde:NAD+ oxidoreductase, EC 1.2.1.3, 1.1.1.70
   H2O + NAD + 5-Hydroxyindoleacetaldehyde ⇌ 2 H+ + NADH + 5-Hydroxyindoleacetate  (cytosol)
   Genes: NODE_4_387117_386086

17. 4-[(1R)-1-Hydroxy-2-(methylamino)ethyl]-1,2-benzenediol:oxygen oxidoreductase(deaminating)(flavin-containing), EC 1.4.3.4, 1.4.3.9
   H2O + O2 + L-Adrenaline → H2O2 + Methanamine + 3,4-Dihydroxymandelaldehyde  (cytosol)
   Genes: NODE_3_81889_82989

18. 2-Propyn-1-al:NAD+ oxidoreductase, EC 1.2.1.3, 1.1.1.70
   H2O + NAD + 2-Propyn-1-al ⇌ 2 H+ + NADH + Propynoate  (cytosol)
   Genes: NODE_4_387117_386086

19. D-Glucuronolactone:NAD+ oxidoreductase, EC 1.2.1.3, 1.1.1.70
   2 H2O + NAD + Glucurone → 3 H+ + NADH + D-Glucarate  (cytosol)
   Genes: NODE_4_387117_386086

20. 4-Trimethylammoniobutanal:NAD+ 1-oxidoreductase, EC 1.2.1.3, 1.1.1.70
   H2O + NAD + 4-Trimethylammoniobutanal ⇌ 2 H+ + NADH + gamma-butyrobetaine  (cytosol)
   Genes: NODE_4_387117_386086

21. (S)-Methylmalonate semialdehyde:NAD+ oxidoreductase, EC 1.2.1.3, 1.1.1.70
   H2O + NAD + 3-Oxo-2-methylpropanoate ⇌ 2 H+ + NADH + Methylmalonate  (cytosol)
   Genes: NODE_4_387117_386086

22. N-Acetylputrescine:oxygen oxidoreductase(deaminating)(flavin-containing), EC 1.4.3.4, 1.4.3.9
   H2O + O2 + N-Acetylputrescine → H2O2 + NH3 + N4-Acetylaminobutanal  (cytosol)
   Genes: NODE_3_81889_82989

23. N4-Acetylaminobutanal:NAD+ oxidoreductase, EC 1.2.1.3, 1.1.1.70
   H2O + NAD + N4-Acetylaminobutanal ⇌ 2 H+ + NADH + 4-Acetamidobutanoate  (cytosol)
   Genes: NODE_4_387117_386086

24. Imidazole acetaldehyde:NAD+ oxidoreductase, EC 1.2.1.3, 1.1.1.70
   H2O + NAD + Imidazole acetaldehyde ⇌ 2 H+ + NADH + 4-Imidazoleacetate  (cytosol)
   Genes: NODE_4_387117_386086

25. 4-(2-Aminoethyl)-1,2-benzenediol:oxygen oxidoreductase(deaminating)(flavin-containing), EC 1.4.3.4, 1.4.3.9
   H2O + O2 + Dopamine → H2O2 + NH3 + Protocatechuatealdehyde  (cytosol)
   Genes: NODE_3_81889_82989

26. 3,4-Dihydroxyphenylacetaldehyde:NAD+ oxidoreductase, EC 1.2.1.3, 1.1.1.70
   H2O + NAD + Protocatechuatealdehyde ⇌ 2 H+ + NADH + Homoprotocatechuate  (cytosol)
   Genes: NODE_4_387117_386086

27. 3alpha,7alpha-Dihydroxy-5beta-cholestan-26-al:NAD+ oxidoreductase, EC 1.2.1.3, 1.1.1.70
   H2O + NAD + 3alpha,7alpha-Dihydroxy-5beta-cholestan-26-al ⇌ 2 H+ + NADH + 3alpha,7alpha-Dihydroxy-5beta-cholestanate  (cytosol)
   Genes: NODE_4_387117_386086

28. N-Methylhistamine:oxygen oxidoreductase (deaminating) (copper-containing), EC 1.4.3.4, 1.4.3.9
   H2O + O2 + 3-Methylhistamine → H2O2 + NH3 + Methylimidazoleacetaldehyde  (cytosol)
   Genes: NODE_3_81889_82989

29. 3-Methoxytyramine:oxygen oxidoreductase (deaminating) (copper-containing), EC 1.4.3.4, 1.4.3.9
   H2O + O2 + 3-Methoxytyramine → H2O2 + NH3 + 3-Methoxy-4-hydroxyphenylacetaldehyde  (cytosol)
   Genes: NODE_3_81889_82989

30. L-Normetanephrine:oxygen oxidoreductase (deaminating) (copper-containing), EC 1.4.3.4, 1.4.3.9
   H2O + O2 + L-Normetanephrine → H2O2 + NH3 + 3-Methoxy-4-hydroxyphenylglycolaldehyde  (cytosol)
   Genes: NODE_3_81889_82989

31. 3-Methoxy-4-hydroxyphenylglycolaldehyde:NAD+ oxidoreductase, EC 1.2.1.3, 1.1.1.70
   H2O + NAD + 3-Methoxy-4-hydroxyphenylglycolaldehyde ⇌ 2 H+ + NADH + Vanillylmandelic acid  (cytosol)
   Genes: NODE_4_387117_386086

32. L-Metanephrine:oxygen oxidoreductase (deaminating) (flavin-containing), EC 1.4.3.4, 1.4.3.9
   H2O + O2 + L-Metanephrine → H2O2 + Methanamine + 3-Methoxy-4-hydroxyphenylglycolaldehyde  (cytosol)
   Genes: NODE_3_81889_82989

33. 3-Hydroxykynurenamine:oxygen oxidoreductase(deaminating)(flavin-containing), EC 1.4.3.4, 1.4.3.9
   O2 + 3-Hydroxykynurenamine → H2O2 + NH3 + Quinoline-4,8-diol  (cytosol)
   Genes: NODE_3_81889_82989

34. 5-Hydroxykynurenamine:oxygen oxidoreductase(deaminating)(flavin-containing), EC 1.4.3.4, 1.4.3.9
   O2 + 5-Hydroxykynurenamine → H2O2 + NH3 + Quinoline-4,6-diol  (cytosol)
   Genes: NODE_3_81889_82989

35. Chloroacetaldehyde:NAD+ oxidoreductase, EC 1.2.1.3, 1.1.1.70
   H2O + NAD + 2-Chloroethanal ⇌ 2 H+ + NADH + Chloroacetic acid  (cytosol)
   Genes: NODE_4_387117_386086

36. Aldehyde:NAD+ oxidoreductase, EC 1.2.1.3, 1.1.1.70
   H2O + NAD + Perillaldehyde ⇌ 2 H+ + NADH + Perillic acid  (cytosol)
   Genes: NODE_4_387117_386086

37. 1-octanal dehydrogenase (NAD+), EC 1.2.1.3, 1.1.1.70
   H2O + NAD + octanal ⇌ 2 H+ + NADH + octanoate  (cytosol)
   Genes: NODE_4_387117_386086

38. fatty aldehyde dehydrogenase, EC 1.2.1.3, 1.1.1.70
   H2O + NAD + 1-Octanal ⇌ 2 H+ + NADH + octanoate  (cytosol)
   Genes: NODE_4_387117_386086

39. didemethylcitalopram:oxygen oxidoreductase(deaminating)(flavin-containing), EC 1.4.3.4, 1.4.3.9
   H2O + O2 + Didemethylcitalopram → H2O2 + NH3 + Citalopram aldehyde  (cytosol)
   Genes: NODE_3_81889_82989

40. Citalopram:oxygen oxidoreductase(deaminating)(flavin-containing), EC 1.4.3.4, 1.4.3.9
   H2O + O2 + Citalopram → H2O2 + Citalopram aldehyde + (CH3)2NH  (cytosol)
   Genes: NODE_3_81889_82989

41. Demethylcitalopram:oxygen oxidoreductase(deaminating)(flavin-containing), EC 1.4.3.4, 1.4.3.9
   H2O + O2 + Demethylcitalopram → H2O2 + Methanamine + Citalopram aldehyde  (cytosol)
   Genes: NODE_3_81889_82989

42. 3-Butyn-1-al:NAD+ oxidoreductase, EC 1.2.1.3, 1.1.1.70
   H2O + NAD + 3-Butyn-1-al ⇌ 2 H+ + NADH + 3-Butynoate  (cytosol)
   Genes: NODE_4_387117_386086

Subsystem: dopamine degradation